Sulfur metabolism - Pseudoalteromonas sp. APM04
KEGG pathway psad00920
Organism: Pseudoalteromonas sp. APM04 (Prokaryotes > Bacteria > other Gammaproteobacteria > Pseudoalteromonas)
Projected from a reference pathway through KEGG orthologs, so not all of it need apply to this organism.
Only part of this genome's gene assignments is listed here.
Class: Metabolism > Energy metabolism

[Reactions]
* Sulfate <=> Adenylyl sulfate. ATP + Sulfate <=> Diphosphate + Adenylyl sulfate (R00529, EC 2.7.7.4). Catalysed by sulfate adenylyltransferase subunit 2: cysD (MTP24_14680).
